A KEGG organism pathway
Organism: Roseobacter fucihabitans (Prokaryotes > Bacteria > Alphaproteobacteria > Roseobacter)
Genes are placed on KEGG's reference pathway by orthology. The organism may not use every step.

## Reaction sequence 1
(1) Acetyl-CoA <=> Acetoacetyl-CoA. 2 Acetyl-CoA <=> CoA + Acetoacetyl-CoA (R00238, EC 2.3.1.9). Catalysed by acetyl-CoA C-acetyltransferase: thlA (ROLI_003450), phaA_1 (ROLI_006990), phaA_2 (ROLI_026880), fadA (ROLI_032500), bktB (ROLI_045040).
(2) Acetoacetyl-CoA <=> (R)-3-Hydroxybutanoyl-CoA. (R)-3-Hydroxybutanoyl-CoA + NADP+ <=> Acetoacetyl-CoA + NADPH + H+ (R01977, EC 1.1.1.36). Catalysed by acetoacetyl-CoA reductase: fabG_1 (ROLI_006980).
(3) (R)-3-Hydroxybutanoyl-CoA <=> Crotonoyl-CoA. (R)-3-Hydroxybutanoyl-CoA <=> Crotonoyl-CoA + H2O (R03027, EC 4.2.1.55). Catalysed by 3-hydroxybutyryl-CoA dehydratase: phaJ (ROLI_007200).
(4) Crotonoyl-CoA => (2S)-Ethylmalonyl-CoA. (2S)-Ethylmalonyl-CoA + NADP+ <=> Crotonoyl-CoA + CO2 + NADPH + H+ (R09291, EC 1.3.1.85). Catalysed by crotonyl-CoA carboxylase/reductase: ccr (ROLI_006710).
(5) (2S)-Ethylmalonyl-CoA <=> (2R)-Ethylmalonyl-CoA (R09979, EC 5.1.99.1). Catalysed by methylmalonyl-CoA/ethylmalonyl-CoA epimerase: epi (ROLI_036280).
(6) (2R)-Ethylmalonyl-CoA <=> (2S)-Methylsuccinyl-CoA (R09292, EC 5.4.99.63). Catalysed by ethylmalonyl-CoA mutase: ecm (ROLI_006680).
(7) (2S)-Methylsuccinyl-CoA => 2-Methylfumaryl-CoA. (2S)-Methylsuccinyl-CoA + Electron-transferring flavoprotein <=> 2-Methylfumaryl-CoA + Reduced electron-transferring flavoprotein (R09293, EC 1.3.8.12). Catalysed by (2S)-methylsuccinyl-CoA dehydrogenase: mcd (ROLI_004860).
(8) 2-Methylfumaryl-CoA <=> L-erythro-3-Methylmalyl-CoA. L-erythro-3-Methylmalyl-CoA <=> 2-Methylfumaryl-CoA + H2O (R05076, EC 4.2.1.148). Catalysed by 2-methylfumaryl-CoA hydratase: mch (ROLI_007960).
(9) L-erythro-3-Methylmalyl-CoA <=> Propanoyl-CoA + Glyoxylate. Propanoyl-CoA + Glyoxylate <=> L-erythro-3-Methylmalyl-CoA (R00934, EC 4.1.3.24). Catalysed by malyl-CoA/(S)-citramalyl-CoA lyase: mcl1_1 (ROLI_001060), mcl1_2 (ROLI_003020).
(10) Glyoxylate <=> L-Malyl-CoA. L-Malyl-CoA <=> Acetyl-CoA + Glyoxylate (R00473, EC 4.1.3.24). Catalysed by malyl-CoA/(S)-citramalyl-CoA lyase: mcl1_1, mcl1_2.
(11) L-Malyl-CoA => (S)-Malate. L-Malyl-CoA + H2O <=> (S)-Malate + CoA (R10612, EC 3.1.2.30). Catalysed by (3S)-malyl-CoA thioesterase: mcl2 (ROLI_007930).
(12) From the product of step 9: Propanoyl-CoA => (S)-Methylmalonyl-CoA. ATP + Propanoyl-CoA + HCO3- <=> ADP + Orthophosphate + (S)-Methylmalonyl-CoA (R01859, EC 6.4.1.3). Catalysed by propionyl-CoA carboxylase alpha subunit: accA1_2 (ROLI_029070); propionyl-CoA carboxylase beta subunit: pccB (ROLI_029130).
(13) (S)-Methylmalonyl-CoA => (R)-Methylmalonyl-CoA. (R)-Methylmalonyl-CoA <=> (S)-Methylmalonyl-CoA (R02765, EC 5.1.99.1). Catalysed by methylmalonyl-CoA/ethylmalonyl-CoA epimerase: epi.
(14) (R)-Methylmalonyl-CoA <=> Succinyl-CoA (R00833, EC 5.4.99.2). Catalysed by methylmalonyl-CoA mutase: mcm (ROLI_029040).

## Reaction sequence 2
(1) Acetyl-CoA + Oxaloacetate <=> Citrate. Citrate + CoA <=> Acetyl-CoA + H2O + Oxaloacetate (R00351, EC 2.3.3.1). Catalysed by citrate synthase: gltA (ROLI_018440).
(2) Citrate => Isocitrate. Citrate <=> cis-Aconitate + H2O (R01325, EC 4.2.1.3). Catalysed by aconitate hydratase 2 / 2-methylisocitrate dehydratase: acnB (ROLI_002330); aconitate hydratase A / 2-methylisocitrate dehydratase: acnA (ROLI_027910). Then: Isocitrate <=> cis-Aconitate + H2O (R01900, EC 4.2.1.3). Catalysed by aconitate hydratase 2 / 2-methylisocitrate dehydratase: acnB; aconitate hydratase A / 2-methylisocitrate dehydratase: acnA. Alternatively: Citrate <=> Isocitrate (R01324, EC 4.2.1.3). Catalysed by aconitate hydratase 2 / 2-methylisocitrate dehydratase: acnB; aconitate hydratase A / 2-methylisocitrate dehydratase: acnA.
(3) Isocitrate => 2-Oxoglutarate. Isocitrate + NADP+ <=> Oxalosuccinate + NADPH + H+ (R01899, EC 1.1.1.42). Catalysed by isocitrate dehydrogenase: icd_1 (ROLI_021150), icd_2 (ROLI_035150). Then: Oxalosuccinate <=> 2-Oxoglutarate + CO2 (R00268, EC 1.1.1.42). Catalysed by isocitrate dehydrogenase: icd_1, icd_2. Alternatively: Isocitrate + NADP+ <=> 2-Oxoglutarate + CO2 + NADPH + H+ (R00267, EC 1.1.1.42). Catalysed by isocitrate dehydrogenase: icd_1, icd_2.
(4) 2-Oxoglutarate + Enzyme N6-(lipoyl)lysine => [Dihydrolipoyllysine-residue succinyltransferase] S-succinyldihydrolipoyllysine. 2-Oxoglutarate + Thiamin diphosphate <=> 3-Carboxy-1-hydroxypropyl-ThPP + CO2 (R00621, EC 1.2.4.2). Catalysed by 2-oxoglutarate dehydrogenase E1 component: sucA (ROLI_007800). Then: 3-Carboxy-1-hydroxypropyl-ThPP + Enzyme N6-(lipoyl)lysine <=> [Dihydrolipoyllysine-residue succinyltransferase] S-succinyldihydrolipoyllysine + Thiamin diphosphate (R03316, EC 1.2.4.2). Catalysed by 2-oxoglutarate dehydrogenase E1 component: sucA. Alternatively: 2-Oxoglutarate + Enzyme N6-(lipoyl)lysine <=> [Dihydrolipoyllysine-residue succinyltransferase] S-succinyldihydrolipoyllysine + CO2 (R01700, EC 1.2.4.2). Catalysed by 2-oxoglutarate dehydrogenase E1 component: sucA.
(5) [Dihydrolipoyllysine-residue succinyltransferase] S-succinyldihydrolipoyllysine => Succinyl-CoA + Enzyme N6-(dihydrolipoyl)lysine. Succinyl-CoA + Enzyme N6-(dihydrolipoyl)lysine <=> CoA + [Dihydrolipoyllysine-residue succinyltransferase] S-succinyldihydrolipoyllysine (R02570, EC 2.3.1.61). Catalysed by 2-oxoglutarate dehydrogenase E2 component (dihydrolipoamide succinyltransferase): sucB (ROLI_007790).
(6) Enzyme N6-(dihydrolipoyl)lysine => Enzyme N6-(lipoyl)lysine. Enzyme N6-(dihydrolipoyl)lysine + NAD+ <=> Enzyme N6-(lipoyl)lysine + NADH + H+ (R07618, EC 1.8.1.4). Catalysed by dihydrolipoyl dehydrogenase: lpd3 (ROLI_007740), lpd (ROLI_024290), lpdA (ROLI_026850).
(7) Succinyl-CoA <=> Succinate. ATP + Succinate + CoA <=> ADP + Orthophosphate + Succinyl-CoA (R00405, EC 6.2.1.5). Catalysed by succinyl-CoA synthetase alpha subunit: sucD_2 (ROLI_007820); succinyl-CoA synthetase beta subunit: sucC_2 (ROLI_007880).
(8) Succinate <=> Fumarate. Quinone + Succinate <=> Hydroquinone + Fumarate (R02164, EC 1.3.5.1). Catalysed by succinate dehydrogenase flavoprotein subunit: sdhA (ROLI_006630); succinate dehydrogenase iron-sulfur subunit: sdhB (ROLI_006650); succinate dehydrogenase cytochrome b subunit: sdhC (ROLI_006610); succinate dehydrogenase membrane anchor subunit: ROLI_006620; succinate dehydrogenase flavoprotein subunit: frdA (ROLI_016460); succinate dehydrogenase iron-sulfur subunit: frdB (ROLI_016430); succinate dehydrogenase subunit C: ROLI_016440; succinate dehydrogenase subunit D: ROLI_016450.
(9) Fumarate <=> (S)-Malate. (S)-Malate <=> Fumarate + H2O (R01082, EC 4.2.1.2). Catalysed by fumarate hydratase, class II: fumC (ROLI_023770).
(10) (S)-Malate <=> Oxaloacetate. (S)-Malate + NAD+ <=> Oxaloacetate + NADH + H+ (R00342, EC 1.1.1.37). Catalysed by malate dehydrogenase: mdh_1 (ROLI_007900).

## Reaction sequence 3
(1) Glycerone phosphate <=> D-Glyceraldehyde 3-phosphate. D-Glyceraldehyde 3-phosphate <=> Glycerone phosphate (R01015, EC 5.3.1.1). Catalysed by triosephosphate isomerase (TIM): tpiA (ROLI_019940).
(2) D-Glyceraldehyde 3-phosphate <=> 3-Phospho-D-glyceroyl phosphate. D-Glyceraldehyde 3-phosphate + Orthophosphate + NAD+ <=> 3-Phospho-D-glyceroyl phosphate + NADH + H+ (R01061, EC 1.2.1.12). Catalysed by glyceraldehyde 3-phosphate dehydrogenase (phosphorylating): gapA (ROLI_017170), gap (ROLI_024180), gap1 (ROLI_024190).
(3) 3-Phospho-D-glyceroyl phosphate <=> 3-Phospho-D-glycerate. ATP + 3-Phospho-D-glycerate <=> ADP + 3-Phospho-D-glyceroyl phosphate (R01512, EC 2.7.2.3). Catalysed by phosphoglycerate kinase: pgk (ROLI_010970).
(4) 3-Phospho-D-glycerate <=> 2-Phospho-D-glycerate. 2-Phospho-D-glycerate <=> 3-Phospho-D-glycerate (R01518, EC 5.4.2.12). Catalysed by 2,3-bisphosphoglycerate-independent phosphoglycerate mutase: gpmI (ROLI_039960).
(5) 2-Phospho-D-glycerate <=> Phosphoenolpyruvate. 2-Phospho-D-glycerate <=> Phosphoenolpyruvate + H2O (R00658, EC 4.2.1.11). Catalysed by enolase 1/2/3: eno (ROLI_019260).
(6) Phosphoenolpyruvate => Pyruvate. ATP + Pyruvate <=> ADP + Phosphoenolpyruvate (R00200, EC 2.7.1.40). Catalysed by pyruvate kinase: ttuE (ROLI_003080).

## Reaction sequence 4
(1) D-Fructose 6-phosphate + D-Glyceraldehyde 3-phosphate <=> D-Erythrose 4-phosphate + D-Xylulose 5-phosphate (R01067, EC 2.2.1.1). Catalysed by transketolase: tktA (ROLI_019700).
(2) D-Erythrose 4-phosphate + D-Fructose 6-phosphate <=> Sedoheptulose 7-phosphate + D-Glyceraldehyde 3-phosphate. Sedoheptulose 7-phosphate + D-Glyceraldehyde 3-phosphate <=> D-Erythrose 4-phosphate + D-Fructose 6-phosphate (R08575, EC 2.2.1.2). Catalysed by transaldolase: tal (ROLI_026360).
(3) Sedoheptulose 7-phosphate + D-Glyceraldehyde 3-phosphate <=> D-Ribose 5-phosphate + D-Xylulose 5-phosphate (R01641, EC 2.2.1.1). Catalysed by transketolase: tktA.
(4) D-Xylulose 5-phosphate <=> D-Ribulose 5-phosphate. D-Ribulose 5-phosphate <=> D-Xylulose 5-phosphate (R01529, EC 5.1.3.1). Catalysed by ribulose-phosphate 3-epimerase: rpe (ROLI_031500).
(5) D-Ribulose 5-phosphate <=> D-Ribose 5-phosphate. D-Ribose 5-phosphate <=> D-Ribulose 5-phosphate (R01056, EC 5.3.1.6). Catalysed by ribose 5-phosphate isomerase A: rpiA (ROLI_008300).

## Reaction sequence 5
(1) beta-D-Glucose 6-phosphate => D-Glucono-1,5-lactone 6-phosphate. beta-D-Glucose 6-phosphate + NADP+ <=> D-Glucono-1,5-lactone 6-phosphate + NADPH + H+ (R02736, EC 1.1.1.363, 1.1.1.49). Catalysed by glucose-6-phosphate 1-dehydrogenase: zwf (ROLI_021350).
(2) D-Glucono-1,5-lactone 6-phosphate => 6-Phospho-D-gluconate. D-Glucono-1,5-lactone 6-phosphate + H2O <=> 6-Phospho-D-gluconate (R02035, EC 3.1.1.31). Catalysed by 6-phosphogluconolactonase: pgl (ROLI_021340).
(3) 6-Phospho-D-gluconate => 2-Dehydro-3-deoxy-6-phospho-D-gluconate. 6-Phospho-D-gluconate <=> 2-Dehydro-3-deoxy-6-phospho-D-gluconate + H2O (R02036, EC 4.2.1.12). Catalysed by phosphogluconate dehydratase: edd (ROLI_017180).
(4) 2-Dehydro-3-deoxy-6-phospho-D-gluconate <=> D-Glyceraldehyde 3-phosphate + Pyruvate (R05605, EC 4.1.2.14). Catalysed by 2-dehydro-3-deoxyphosphogluconate aldolase / (4S)-4-hydroxy-2-oxoglutarate aldolase: eda (ROLI_017190).

## Reaction sequence 6
(1) Glycine + Lipoylprotein <=> [Protein]-S8-aminomethyldihydrolipoyllysine + CO2 (R03425, EC 1.4.4.2). Catalysed by glycine cleavage system P protein (glycine dehydrogenase): gcvP (ROLI_035820).
(2) [Protein]-S8-aminomethyldihydrolipoyllysine + Tetrahydrofolate <=> Dihydrolipoylprotein + 5,10-Methylenetetrahydrofolate + Ammonia (R04125, EC 2.1.2.10). Catalysed by glycine cleavage system T protein (aminomethyltransferase): gcvT_1 (ROLI_035840), gcvT_2 (ROLI_041690), gcvT_3 (ROLI_041800).
(3) Dihydrolipoylprotein => Lipoylprotein. Dihydrolipoylprotein + NAD+ <=> Lipoylprotein + NADH + H+ (R03815, EC 1.8.1.4). Catalysed by dihydrolipoyl dehydrogenase: lpd3, lpd, lpdA.
(4) From the substrate of step 2: Glycine + Tetrahydrofolate => Ammonia + 5,10-Methylenetetrahydrofolate. Glycine + Tetrahydrofolate + NAD+ <=> 5,10-Methylenetetrahydrofolate + Ammonia + CO2 + NADH + H+ (R01221, EC 1.4.1.27). Catalysed by glycine cleavage system P protein (glycine dehydrogenase): gcvP; dihydrolipoyl dehydrogenase: lpd3, lpd, lpdA; glycine cleavage system T protein (aminomethyltransferase): gcvT_1, gcvT_2, gcvT_3; glycine cleavage system H protein: gcvH (ROLI_035830).

## Reaction sequence 7
(1) 3-Phospho-D-glycerate => 3-Phosphonooxypyruvate. 3-Phospho-D-glycerate + NAD+ <=> 3-Phosphonooxypyruvate + NADH + H+ (R01513, EC 1.1.1.95). Catalysed by D-3-phosphoglycerate dehydrogenase / 2-oxoglutarate reductase: serA (ROLI_044990).
(2) 3-Phosphonooxypyruvate => O-Phospho-L-serine. O-Phospho-L-serine + 2-Oxoglutarate <=> 3-Phosphonooxypyruvate + L-Glutamate (R04173, EC 2.6.1.52). Catalysed by phosphoserine aminotransferase: serC (ROLI_044980).
(3) O-Phospho-L-serine => L-Serine. O-Phospho-L-serine + H2O <=> L-Serine + Orthophosphate (R00582, EC 3.1.3.3). Catalysed by phosphoserine phosphatase: ROLI_000330.

## Reaction sequence 8
(1) L-Serine => O-Acetyl-L-serine. L-Serine + Acetyl-CoA <=> O-Acetyl-L-serine + CoA (R00586, EC 2.3.1.30). Catalysed by serine O-acetyltransferase: cysE (ROLI_028530).
(2) O-Acetyl-L-serine + Hydrogen sulfide => L-Cysteine. O-Acetyl-L-serine + Hydrogen sulfide <=> L-Cysteine + Acetate (R00897, EC 2.5.1.47). Catalysed by cysteine synthase: mccA (ROLI_020240).

## Reaction sequence 9
(1) (S)-Malate <=> Pyruvate + CO2. (S)-Malate + NADP+ <=> Pyruvate + CO2 + NADPH + H+ (R00216, EC 1.1.1.40). Catalysed by malate dehydrogenase (oxaloacetate-decarboxylating)(NADP+): maeB (ROLI_032600), tme (ROLI_043790).
(2) Pyruvate => Phosphoenolpyruvate. ATP + Pyruvate + Orthophosphate <=> AMP + Phosphoenolpyruvate + Diphosphate (R00206, EC 2.7.9.1). Catalysed by pyruvate, orthophosphate dikinase: ppdK (ROLI_008590).

## Reaction sequence 10 (genes listed for only part of it)
(1) Acetyl-CoA => Malonyl-CoA. ATP + Acetyl-CoA + HCO3- <=> ADP + Orthophosphate + Malonyl-CoA (R00742, EC 6.4.1.2). Catalysed by acetyl-CoA carboxylase, biotin carboxylase subunit: accC (ROLI_017710); acetyl-CoA carboxylase carboxyl transferase subunit beta: accD (ROLI_039890); acetyl-CoA carboxylase biotin carboxyl carrier protein: accB (ROLI_017720).
(2) Malonyl-CoA => 3-Oxopropanoate. Reaction R00740. No gene is listed for this step.
(3) 3-Oxopropanoate => 3-Hydroxypropanoate. Reaction R09289. No gene is listed for this step.
(4) 3-Hydroxypropanoate => 3-Hydroxypropionyl-CoA. Reaction R09286. No gene is listed for this step.
(5) 3-Hydroxypropionyl-CoA => Propenoyl-CoA. 3-Hydroxypropionyl-CoA <=> Propenoyl-CoA + H2O (R03045, EC 4.2.1.17). Catalysed by 3-hydroxyacyl-CoA dehydrogenase / enoyl-CoA hydratase / 3-hydroxybutyryl-CoA epimerase: fadJ_2 (ROLI_032520).
(6) Propenoyl-CoA => Propanoyl-CoA. Reaction R00919. No gene is listed for this step.
(7) Propanoyl-CoA => (S)-Methylmalonyl-CoA. Reaction R01859 (accA1_2, pccB), as in step 12 of reaction sequence 1.
(8) (S)-Methylmalonyl-CoA => (R)-Methylmalonyl-CoA. Reaction R02765 (epi), as in step 13 of reaction sequence 1.
(9) (R)-Methylmalonyl-CoA => Succinyl-CoA. Reaction R00833 (mcm), as in step 14 of reaction sequence 1.
(10) Succinyl-CoA <=> Succinate. Reaction R00406. No gene is listed for this step.
(11) Succinate <=> Fumarate. Reaction R02164 (sdhA, sdhB, sdhC, ROLI_006620, frdA, frdB, ROLI_016440, ROLI_016450), as in step 8 of reaction sequence 2.
(12) Fumarate <=> (S)-Malate. Reaction R01082 (fumC), as in step 9 of reaction sequence 2.
(13) (S)-Malate <=> L-Malyl-CoA. Reaction R00406. No gene is listed for this step.
(14) L-Malyl-CoA <=> Acetyl-CoA + Glyoxylate. Reaction R00473 (mcl1_1, mcl1_2), as in step 10 of reaction sequence 1.
(15) From the product of step 6: Propanoyl-CoA <=> L-erythro-3-Methylmalyl-CoA. Reaction R00934 (mcl1_1, mcl1_2), as in step 9 of reaction sequence 1.
(16) L-erythro-3-Methylmalyl-CoA <=> 2-Methylfumaryl-CoA. Reaction R05076 (mch), as in step 8 of reaction sequence 1.
(17) 2-Methylfumaryl-CoA <=> 3-Methylfumaryl-CoA (R09283, EC 5.4.1.3). Catalysed by 2-methylfumaryl-CoA isomerase: mct (ROLI_015250).
(18) 3-Methylfumaryl-CoA => (3S)-Citramalyl-CoA. 3-Methylfumaryl-CoA + H2O <=> (3S)-Citramalyl-CoA (R09282, EC 4.2.1.153). Catalysed by 3-methylfumaryl-CoA hydratase: ROLI_015240.
(19) (3S)-Citramalyl-CoA <=> Acetyl-CoA + Pyruvate (R00237, EC 4.1.3.25). Catalysed by malyl-CoA/(S)-citramalyl-CoA lyase: mcl1_1, mcl1_2.

## Reaction sequence 11 (genes listed for only part of it)
(1) CO2 + D-Ribulose 1,5-bisphosphate => 3-Phospho-D-glycerate. Reaction R00024. No gene is listed for this step.
(2) 3-Phospho-D-glycerate <=> 3-Phospho-D-glyceroyl phosphate. Reaction R01512 (pgk), as in step 3 of reaction sequence 3.
(3) 3-Phospho-D-glyceroyl phosphate <=> D-Glyceraldehyde 3-phosphate. Reaction R01061 (gapA, gap, gap1), as in step 2 of reaction sequence 3.
(4) D-Glyceraldehyde 3-phosphate <=> Glycerone phosphate. Reaction R01015 (tpiA), as in step 1 of reaction sequence 3.
(5) D-Glyceraldehyde 3-phosphate + Glycerone phosphate <=> D-Fructose 1,6-bisphosphate. D-Fructose 1,6-bisphosphate <=> Glycerone phosphate + D-Glyceraldehyde 3-phosphate (R01068, EC 4.1.2.13). Catalysed by fructose-bisphosphate aldolase, class I: fda (ROLI_023800); fructose-bisphosphate aldolase, class II: fbaA (ROLI_015920).
(6) D-Fructose 1,6-bisphosphate => D-Fructose 6-phosphate. D-Fructose 1,6-bisphosphate + H2O <=> D-Fructose 6-phosphate + Orthophosphate (R00762, EC 3.1.3.11). Catalysed by fructose-1,6-bisphosphatase II / sedoheptulose-1,7-bisphosphatase: glpX (ROLI_012850).
(7) D-Fructose 6-phosphate + D-Glyceraldehyde 3-phosphate <=> D-Erythrose 4-phosphate + D-Xylulose 5-phosphate. Reaction R01067 (tktA), as in step 1 of reaction sequence 4.
(8) D-Erythrose 4-phosphate + Glycerone phosphate => Sedoheptulose 1,7-bisphosphate. Sedoheptulose 1,7-bisphosphate <=> Glycerone phosphate + D-Erythrose 4-phosphate (R01829, EC 4.1.2.13). Catalysed by fructose-bisphosphate aldolase, class I: fda; fructose-bisphosphate aldolase, class II: fbaA.
(9) From the product of step 7: D-Erythrose 4-phosphate + D-Fructose 6-phosphate <=> Sedoheptulose 7-phosphate + D-Glyceraldehyde 3-phosphate. Reaction R08575 (tal), as in step 2 of reaction sequence 4.
(10) From the product of step 8: Sedoheptulose 1,7-bisphosphate => Sedoheptulose 7-phosphate. Sedoheptulose 1,7-bisphosphate + H2O <=> Sedoheptulose 7-phosphate + Orthophosphate (R01845, EC 3.1.3.11, 3.1.3.37). Catalysed by fructose-1,6-bisphosphatase II / sedoheptulose-1,7-bisphosphatase: glpX.
(11) Sedoheptulose 7-phosphate + D-Glyceraldehyde 3-phosphate <=> D-Ribose 5-phosphate + D-Xylulose 5-phosphate. Reaction R01641 (tktA), as in step 3 of reaction sequence 4.
(12) D-Ribose 5-phosphate <=> D-Ribulose 5-phosphate. Reaction R01056 (rpiA), as in step 5 of reaction sequence 4.
(13) From the product of step 11: D-Xylulose 5-phosphate <=> D-Ribulose 5-phosphate. Reaction R01529 (rpe), as in step 4 of reaction sequence 4.
(14) D-Ribulose 5-phosphate => D-Ribulose 1,5-bisphosphate. Reaction R01523. No gene is listed for this step.

## Reaction sequence 12 (genes listed for only part of it)
(1) beta-D-Glucose 6-phosphate => D-Glucono-1,5-lactone 6-phosphate. Reaction R02736 (zwf), as in step 1 of reaction sequence 5. Alternatively: beta-D-Glucose 6-phosphate + NAD+ <=> D-Glucono-1,5-lactone 6-phosphate + NADH + H+ (R10907, EC 1.1.1.363). Catalysed by glucose-6-phosphate 1-dehydrogenase: zwf.
(2) D-Glucono-1,5-lactone 6-phosphate => 6-Phospho-D-gluconate. Reaction R02035 (pgl), as in step 2 of reaction sequence 5.
(3) 6-Phospho-D-gluconate => D-Ribulose 5-phosphate. Reaction R01528 or R10221. No gene is listed for this step.
(4) D-Ribulose 5-phosphate <=> D-Xylulose 5-phosphate. Reaction R01529 (rpe), as in step 4 of reaction sequence 4.
(5) From the product of step 3: D-Ribulose 5-phosphate <=> D-Ribose 5-phosphate. Reaction R01056 (rpiA), as in step 5 of reaction sequence 4.
(6) D-Ribose 5-phosphate + D-Xylulose 5-phosphate <=> Sedoheptulose 7-phosphate + D-Glyceraldehyde 3-phosphate. Reaction R01641 (tktA), as in step 3 of reaction sequence 4.
(7) Sedoheptulose 7-phosphate + D-Glyceraldehyde 3-phosphate <=> D-Erythrose 4-phosphate + D-Fructose 6-phosphate. Reaction R08575 (tal), as in step 2 of reaction sequence 4.
(8) D-Erythrose 4-phosphate + D-Xylulose 5-phosphate <=> D-Fructose 6-phosphate + D-Glyceraldehyde 3-phosphate. Reaction R01067 (tktA), as in step 1 of reaction sequence 4.
(9) D-Fructose 6-phosphate <=> alpha-D-Glucose 6-phosphate. alpha-D-Glucose 6-phosphate <=> D-Fructose 6-phosphate (R13199, EC 5.3.1.9). Catalysed by glucose-6-phosphate isomerase: pgi (ROLI_021330).
(10) alpha-D-Glucose 6-phosphate <=> beta-D-Glucose 6-phosphate (R02739, EC 5.3.1.9). Catalysed by glucose-6-phosphate isomerase: pgi.

## Reaction sequence 13 (genes listed for only part of it)
(1) Glycine => L-Serine. 5,10-Methylenetetrahydrofolate + Glycine + H2O <=> Tetrahydrofolate + L-Serine (R00945, EC 2.1.2.1). Catalysed by glycine hydroxymethyltransferase: glyA2_1 (ROLI_001130), glyA2_2 (ROLI_032670).
(2) L-Serine => Hydroxypyruvate. L-Serine + Glyoxylate <=> Hydroxypyruvate + Glycine (R00588, EC 2.6.1.45). Catalysed by alanine-glyoxylate transaminase / serine-glyoxylate transaminase / serine-pyruvate transaminase: sgaA_1 (ROLI_015200), sgaA_3 (ROLI_025320), sgaA_4 (ROLI_028300).
(3) Hydroxypyruvate => D-Glycerate. Reaction R01388. No gene is listed for this step.
(4) D-Glycerate => 2-Phospho-D-glycerate. D-Glycerate + ATP <=> 2-Phospho-D-glycerate + ADP (R08572, EC 2.7.1.165). Catalysed by glycerate 2-kinase: ROLI_009060.
(5) 2-Phospho-D-glycerate <=> Phosphoenolpyruvate. Reaction R00658 (eno), as in step 5 of reaction sequence 3.
(6) Phosphoenolpyruvate => Oxaloacetate. Orthophosphate + Oxaloacetate <=> H2O + Phosphoenolpyruvate + CO2 (R00345, EC 4.1.1.31). Catalysed by phosphoenolpyruvate carboxylase: ppc (ROLI_001120).
(7) Oxaloacetate <=> (S)-Malate. Reaction R00342 (mdh_1), as in step 10 of reaction sequence 2.
(8) (S)-Malate => L-Malyl-CoA. ATP + (S)-Malate + CoA <=> ADP + Orthophosphate + L-Malyl-CoA (R01256, EC 6.2.1.9). Catalysed by malate-CoA ligase subunit alpha: sucD_1 (ROLI_001100), sucD_3 (ROLI_015230); malate-CoA ligase subunit beta: sucC_1 (ROLI_001090), sucC_3 (ROLI_015220).
(9) L-Malyl-CoA <=> Glyoxylate. Reaction R00473 (mcl1_1, mcl1_2), as in step 10 of reaction sequence 1.
(10) Glyoxylate => Glycine. Reaction R00588 (sgaA_1, sgaA_3, sgaA_4), as in step 2 of reaction sequence 13.

## Further reactions
- Crotonoyl-CoA <=> (S)-3-Hydroxybutanoyl-CoA. (S)-3-Hydroxybutanoyl-CoA <=> Crotonoyl-CoA + H2O (R03026, EC 4.2.1.150, 4.2.1.17). Catalysed by short-chain-enoyl-CoA hydratase: echA8_2 (ROLI_045080); 3-hydroxyacyl-CoA dehydrogenase / enoyl-CoA hydratase / 3-hydroxybutyryl-CoA epimerase: fadJ_2.
- (S)-3-Hydroxybutanoyl-CoA <=> Acetoacetyl-CoA. (S)-3-Hydroxybutanoyl-CoA + NAD+ <=> Acetoacetyl-CoA + NADH + H+ (R01975, EC 1.1.1.35). Catalysed by 3-hydroxyacyl-CoA dehydrogenase / enoyl-CoA hydratase / 3-hydroxybutyryl-CoA epimerase: fadJ_2; 3-hydroxyacyl-CoA dehydrogenase: fadJ_1 (ROLI_031590).
- Pyruvate => Oxaloacetate. ATP + Pyruvate + HCO3- <=> ADP + Orthophosphate + Oxaloacetate (R00344, EC 6.4.1.1). Catalysed by pyruvate carboxylase: pycA (ROLI_009940).
- alpha-D-Glucose => alpha-D-Glucose 6-phosphate. ATP + alpha-D-Glucose <=> ADP + alpha-D-Glucose 6-phosphate (R01786, EC 2.7.1.2). Catalysed by glucokinase: glk (ROLI_017360).
- Glyoxylate + L-Glutamate => 2-Oxoglutarate + Glycine. Glycine + 2-Oxoglutarate <=> Glyoxylate + L-Glutamate (R00372, EC 2.6.1.44). Catalysed by alanine-glyoxylate transaminase / serine-glyoxylate transaminase / serine-pyruvate transaminase: sgaA_1, sgaA_3, sgaA_4.
- Glyoxylate => Glycine. L-Alanine + Glyoxylate <=> Pyruvate + Glycine (R00369, EC 2.6.1.44). Catalysed by alanine-glyoxylate transaminase / serine-glyoxylate transaminase / serine-pyruvate transaminase: sgaA_1, sgaA_3, sgaA_4.
- Acetyl phosphate <=> Acetyl-CoA. Acetyl-CoA + Orthophosphate <=> CoA + Acetyl phosphate (R00230, EC 2.3.1.8). Catalysed by phosphate acetyltransferase: pta (ROLI_039400).
- Acetate => Acetyl-CoA. ATP + Acetate + CoA <=> AMP + Diphosphate + Acetyl-CoA (R00235, EC 6.2.1.1). Catalysed by acetyl-CoA synthetase: acsA_1 (ROLI_028390).
- Formate + Tetrahydrofolate => 10-Formyltetrahydrofolate. Tetrahydrofolate + Formate + ATP <=> ADP + Orthophosphate + 10-Formyltetrahydrofolate (R00943, EC 6.3.4.3). Catalysed by formate--tetrahydrofolate ligase: fhs (ROLI_026150).
- 10-Formyltetrahydrofolate => 5,10-Methenyltetrahydrofolate. 5,10-Methenyltetrahydrofolate + H2O <=> 10-Formyltetrahydrofolate + H+ (R01655, EC 3.5.4.9). Catalysed by methylenetetrahydrofolate dehydrogenase (NADP+) / methenyltetrahydrofolate cyclohydrolase: folD (ROLI_026130).
- 5,10-Methenyltetrahydrofolate => 5,10-Methylenetetrahydrofolate. 5,10-Methylenetetrahydrofolate + NADP+ <=> 5,10-Methenyltetrahydrofolate + NADPH (R01220, EC 1.5.1.5). Catalysed by methylenetetrahydrofolate dehydrogenase (NADP+) / methenyltetrahydrofolate cyclohydrolase: folD.
- 5,10-Methylenetetrahydrofolate => 5-Methyltetrahydrofolate. 5-Methyltetrahydrofolate + NAD+ <=> 5,10-Methylenetetrahydrofolate + NADH + H+ (R07168, EC 1.5.1.54). Catalysed by methylenetetrahydrofolate reductase (NADH): ROLI_022050, metF (ROLI_025230).
- 3-Oxopropanoate => Acetyl-CoA. 3-Oxopropanoate + CoA + NAD+ <=> Acetyl-CoA + CO2 + NADH + H+ (R00705, EC 1.2.1.18, 1.2.1.27). Catalysed by malonate-semialdehyde dehydrogenase (acetylating) / methylmalonate-semialdehyde dehydrogenase: bauC (ROLI_024230).
- 3-Oxopropanoate => Acetyl-CoA. 3-Oxopropanoate + CoA + NADP+ <=> Acetyl-CoA + CO2 + NADPH + H+ (R00706, EC 1.2.1.18). Catalysed by malonate-semialdehyde dehydrogenase (acetylating) / methylmalonate-semialdehyde dehydrogenase: bauC.
- Trimethylamine => 2-(Methylthio)ethanesulfonate. Trimethylamine + Coenzyme M <=> 2-(Methylthio)ethanesulfonate + Dimethylamine (R09124, EC 2.1.1.250). Catalysed by trimethylamine---corrinoid protein Co-methyltransferase: mtgB_1 (ROLI_014970), mtgB_2 (ROLI_018720), mtgB_3 (ROLI_021870).
- 2-Dehydro-3-deoxy-D-gluconate => 2-Dehydro-3-deoxy-6-phospho-D-gluconate. ATP + 2-Dehydro-3-deoxy-D-gluconate <=> ADP + 2-Dehydro-3-deoxy-6-phospho-D-gluconate (R01541, EC 2.7.1.45). Catalysed by 2-dehydro-3-deoxygluconokinase: kdgK (ROLI_004030).
- D-arabino-Hex-3-ulose 6-phosphate <=> D-Fructose 6-phosphate (R05339, EC 5.3.1.27). Catalysed by 6-phospho-3-hexuloisomerase: hxlB (ROLI_027110).
- Oxaloacetate => Phosphoenolpyruvate. ATP + Oxaloacetate <=> ADP + Phosphoenolpyruvate + CO2 (R00341, EC 4.1.1.49). Catalysed by phosphoenolpyruvate carboxykinase (ATP): pckA (ROLI_004900).
- D-Ribose 5-phosphate <=> 5-Phospho-alpha-D-ribose 1-diphosphate. ATP + D-Ribose 5-phosphate <=> AMP + 5-Phospho-alpha-D-ribose 1-diphosphate (R01049, EC 2.7.6.1). Catalysed by ribose-phosphate pyrophosphokinase: prs (ROLI_007140).
- 2-Oxoglutarate <=> L-Glutamate. L-Glutamate + NADP+ + H2O <=> 2-Oxoglutarate + Ammonia + NADPH + H+ (R00248, EC 1.4.1.3). Catalysed by glutamate dehydrogenase (NAD(P)+): gdhA_1 (ROLI_024980).
- (Z)-But-2-ene-1,2,3-tricarboxylate <=> (2S,3R)-3-Hydroxybutane-1,2,3-tricarboxylate. (2S,3R)-3-Hydroxybutane-1,2,3-tricarboxylate <=> (Z)-But-2-ene-1,2,3-tricarboxylate + H2O (R04425, EC 4.2.1.99). Catalysed by aconitate hydratase 2 / 2-methylisocitrate dehydratase: acnB; aconitate hydratase A / 2-methylisocitrate dehydratase: acnA.
- (S)-Malate <=> Acetyl-CoA + Glyoxylate. (S)-Malate + CoA <=> Acetyl-CoA + H2O + Glyoxylate (R00472, EC 2.3.3.9). Catalysed by malate synthase: glcB (ROLI_011740).
- Pyruvate => Acetyl-CoA. Pyruvate + CoA + NAD+ <=> Acetyl-CoA + CO2 + NADH + H+ (R00209, EC 1.2.1.104). Catalysed by pyruvate dehydrogenase E1 component subunit alpha: acoA (ROLI_010950); pyruvate dehydrogenase E1 component subunit beta: dxs_2 (ROLI_010940); pyruvate dehydrogenase E1 component: aceE_1 (ROLI_026870), aceE_2 (ROLI_042560); dihydrolipoyl dehydrogenase: lpd3, lpd, lpdA; pyruvate dehydrogenase E2 component (dihydrolipoyllysine-residue acetyltransferase): pdhC (ROLI_010930), aceF (ROLI_026860).
- (S)-3-Hydroxybutanoyl-CoA <=> Acetoacetyl-CoA. (S)-3-Hydroxybutanoyl-CoA + NADP+ <=> Acetoacetyl-CoA + NADPH + H+ (R01976, EC 1.1.1.157). Catalysed by 3-hydroxybutyryl-CoA dehydrogenase: mmgB (ROLI_004980).
- 2-Oxoglutarate => Succinyl-CoA. 2-Oxoglutarate + CoA + NAD+ <=> Succinyl-CoA + CO2 + NADH + H+ (R08549, EC 1.2.1.105). Catalysed by 2-oxoglutarate dehydrogenase E1 component: sucA; dihydrolipoyl dehydrogenase: lpd3, lpd, lpdA; 2-oxoglutarate dehydrogenase E2 component (dihydrolipoamide succinyltransferase): sucB.
- alpha-D-Glucose 6-phosphate <=> beta-D-Fructose 6-phosphate (R02740, EC 5.3.1.9). Catalysed by glucose-6-phosphate isomerase: pgi.
- L-Serine => Ammonia + Pyruvate. L-Serine <=> Pyruvate + Ammonia (R00220, EC 4.3.1.17, 4.3.1.19). Catalysed by L-serine dehydratase: tdcG (ROLI_008280); threonine dehydratase: thadh_2 (ROLI_032150), ilvA (ROLI_043750).
- Formate => CO2. Formate + NAD+ <=> H+ + CO2 + NADH (R00519, EC 1.17.1.9). Catalysed by formate dehydrogenase major subunit: ROLI_004310, napA (ROLI_016730); formate dehydrogenase iron-sulfur subunit: fdhB1 (ROLI_016740); formate dehydrogenase subunit gamma: ROLI_016750; formate dehydrogenase beta subunit: ROLI_008420.
- Dimethylamine => Methylamine. Dimethylamine + H2O + Electron-transferring flavoprotein <=> Methylamine + Formaldehyde + Reduced electron-transferring flavoprotein (R01588, EC 1.5.8.1). Catalysed by dimethylamine/trimethylamine dehydrogenase: tmd_1 (ROLI_013800), tmd_2 (ROLI_013810).
- Trimethylamine => Dimethylamine. Trimethylamine + H2O + Electron-transferring flavoprotein <=> Dimethylamine + Formaldehyde + Reduced electron-transferring flavoprotein (R02511, EC 1.5.8.2). Catalysed by dimethylamine/trimethylamine dehydrogenase: tmd_1, tmd_2.
- Formaldehyde => Formate. S-Formylglutathione + H2O <=> Formate + Glutathione (R00527, EC 3.1.2.12). Catalysed by S-formylglutathione hydrolase: fghA_1 (ROLI_039810), fghA_2 (ROLI_041960).
- Formaldehyde => Formate. S-(Hydroxymethyl)glutathione + NAD+ <=> S-Formylglutathione + NADH + H+ (R06983, EC 1.1.1.284). Catalysed by S-(hydroxymethyl)glutathione dehydrogenase / alcohol dehydrogenase: flhA_1 (ROLI_015470), flhA_3 (ROLI_041970).
- Formamide => Formate + Ammonia. Formamide + H2O <=> Formate + Ammonia (R00524, EC 3.5.1.49). Catalysed by formamidase: fmdA (ROLI_031310).
- D-Glucono-1,5-lactone => D-Gluconic acid. D-Glucono-1,5-lactone + H2O <=> D-Gluconic acid (R01519, EC 3.1.1.17). Catalysed by gluconolactonase: gnl (ROLI_042410).

This pathway is Carbon metabolism - Roseobacter fucihabitans.
KEGG pathway rfu01200
Class: Pathway map

## Modules complete in this genome
- Serine biosynthesis, glycerate-3P => serine (M00020)
- Cysteine biosynthesis, serine => cysteine (M00021)
- Citrate cycle, first carbon oxidation, oxaloacetate => 2-oxoglutarate (M00010)
- Citrate cycle, second carbon oxidation, 2-oxoglutarate => oxaloacetate (M00011)
- Glycolysis, core module involving three-carbon compounds (M00002)
- PRPP biosynthesis, ribose-5P => PRPP (M00005)
- Pentose phosphate pathway, non-oxidative phase, fructose-6P => ribose-5P (M00007)
- Entner-Doudoroff pathway, glucose-6P => glyceraldehyde-3P + pyruvate (M00008)
- Citrate cycle (TCA cycle, Krebs cycle) (M00009)
- Ethylmalonyl pathway (M00373)
- Propanoyl-CoA metabolism, propanoyl-CoA => succinyl-CoA (M00741)
- Glycine cleavage system (M00621)
- CAM (Crassulacean acid metabolism), dark (M00168)
- Pyruvate oxidation, pyruvate => acetyl-CoA (M00307)
- CAM (Crassulacean acid metabolism), light (M00169)
